Exchange and demand reactions in Escherichia coli (genome 562.50417)
Subsystem of BiGGr 562_50417, a genome-scale metabolic model of Escherichia coli (genome 562.50417). It holds 337 reactions.

Boundary reactions, extracellular space, both ways: hydrogenphosphate; carbon dioxide; iron(3+); hydron; manganese(2+); iron(2+); D-glucopyranose; zinc(2+); magnesium(2+); cob(I)alamin(1-); calcium(2+); nickel(2+); copper(2+); selenate; cobalt(2+); water; molybdate; sulfate; ammonium; potassium(1+); sodium(1+); chloride; dioxygen; tungstate; selenite(2-).
Boundary reactions, extracellular space, leaves the system: L-methionine; L-methionine (S)-S-oxide; N-acetyl-D-glucosamine; cellobiose; (R)-carnitine; hypoxanthine; L-isoleucine zwitterion; choline; (S)-lactate; L-leucine zwitterion; D-gluconate; nitrate; L-ornithinium(1+); L-glutamine; L-proline; glycerol; D-mannopyranose; adenine; gamma-aminobutyric acid; acetate; 2-oxoglutarate(2-); L-alanine; L-argininium(1+); L-aspartate(1-); pyruvate; succinate(2-); thymidine; D-ribofuranose; L-tyrosine; cytidine; 2'-deoxycytidine; fumarate(2-); D-glucitol; L-glutamate(1-); guanine; biotinate; 1,4-butanediammonium; spermidine(3+); thymine; xanthosine; 1-(5-hydroxy-2-oxo-2,3-dihydroimidazol-4-yl)urea; uracil; L-valine zwitterion; 7H-xanthine; 2'-deoxyguanosine; aldehydo-L-arabinose; beta-D-fructofuranose; alpha-D-galactose; D-xylopyranose; 2'-deoxyuridine; formate; glycine; dihydrogen; L-lysinium(1+); L-serine; thiamine(1+); L-tryptophan zwitterion; 2'-deoxyinosine; FMN; glutathione disulfide(2-); trimethylamine N-oxide; acetaldehyde; melibiose; sucrose; alpha,alpha-trehalose; palmitoleate; (R)-lactate; myristoleate; hydrogen sulfide; glutathionate(1-); meso-2,6-diaminopimelic acid dizwitterion; N-acetyl-beta-neuraminate; adenosine 5'-monophosphate(2-); dihydroxyacetone; alpha-L-fucose; D-Methionine; L-tartrate(2-); taurine; Maltopentaose; D-glyceraldehyde; D-glucopyranuronate; NMN(-); carbamimidic acid; beta-D-fructofuranose 6-phosphate(2-); L-rhamnopyranose; tetradecanoate; glycolate; D-glucopyranose 6-phosphate(2-); 2-dehydro-3-deoxy-D-gluconate; S-methyl-L-methionine; galactarate(2-); L-idonate; 3H-indole; trans-3-coumarate; acetoacetate; N-acetyl-D-mannosamine; aldehydo-D-galacturonate; adenosine; inosine; sn-glycerol 3-phosphate(2-); butyrate; lactose; octadecanoate; nicotinate; 2'-deoxyadenosine; D-serine; alpha-D-glucosamine 6-phosphate(1-); cadaverine(2+); oleate; cyanate; D-galactonate; glycine betaine; sulfite; L-ascorbic acid; beta-alanine; agmatinium(2+); myo-inositol hexakisphosphate(12-); hydrogenphosphite; hexanoate; L-lyxopyranose; N-Acetylmuramate; decanoate; aldehydo-D-allose; octanoate; 4-(trimethylammonio)butanoate; L-xylulose; GDP(3-); GTP(4-); trimethylammonium; D-fructofuranuronate; Maltotriose; cobinamide; Aerobactin; Coprogen; methane; cobamamide; propionate; nitric oxide; Flavin adenine dinucleotide oxidized; methanol; Fe(III)dicitrate; Fe(III)hydroxamate; Ferrichrome; Fe-enterobactin; Generic ferrioxamine-Fe-III; 3'-AMP(2-); guanosine 3'-monophosphate(2-); 3'-UMP(2-); D-glycerate; (enterobacterial common antigen)x4 core oligosaccharide lipid A.
Boundary reactions, extracellular space, leaves the system: (R)-malate(2-); mercury(2+); ferroheme b(2-); methanesulfonate; 2',3'-cyclic AMP(1-); 2',3'-cyclic GMP(1-); 2',3'-cyclic UMP(1-); sulfonatoacetate; butane-1-sulfonate; ethanesulfonate; tyraminium; IMP(2-); Fe(III)hydoxamate, unloaded; 2,3-diaminopropionate; cadmium(2+); enterobactin; Ferrichrome minus Fe(III); L-cysteinylglycine zwitterion; N,N'-diacetylchitobiose; guanosine 5'-monophosphate(2-); hydrogen peroxide; uridine 5'-monophosphate(2-); pyridoxaminium(1+); fructosyllysine(1+); Phosphoethanolamine KDO(2)-lipid (A); Hepta-acylated core oligosaccharide lipid A (E. coli); ethanolaminium(1+); hexadecanoate; D-glucarate(2-); D-alanine; D-mannitol; maltose; (R)-pantothenate; L-asparagine; citrate(3-); (S)-malate(2-); nitrite; 2-ammonio-2-deoxy-D-glucopyranose; myo-inositol; L-phenylalanine zwitterion; L-threonine zwitterion; uridine; dodecanoate; D-ribofuranose 5-phosphate(2-); glycerol 2-phosphate(2-); Hepta-acylated KDO(2)-lipid (A); cytidine 5'-monophosphate(2-); Maltohexaose; cytosine; ethanol; glycerophosphatidylethanolamine; phenylacetaldehyde; L-histidine zwitterion; dimethyl sulfoxide; (S)-propane-1,2-diol; 3-phenylpropionate; N-acetyl-alpha-D-glucosamine 1-phosphate(2-); galactitol; 1-phosphonato-alpha-D-glucuronate(3-); O-phosphonato-L-threonine(2-); formaldehyde; pyridoxine; N-acetyl-alpha-D-galactosamine; sulfur dioxide; dimethyl sulfide; N-acetyl-alpha-D-galactosamine 1-phosphate(2-); hydrogen cyanide; O(4)-phosphonatotyrosine(2-); UDP-N-acetyl-alpha-D-glucosamine(2-); UDP-N-acetyl-alpha-D-galactosamine(2-); UDP-alpha-D-glucose(2-); UDP-alpha-D-galactose(2-); UDP-alpha-D-glucuronate(3-); 1,4-alpha-D-glucan; O-phosphonato-L-serine(2-); 5'-xanthylate(2-); 2'-deoxyadenosine 5'-monophosphate(2-); 2'-deoxyinosine 5'-phosphate(2-); isethionate; arsenite(3-); thiocyanate; Ferric 2,3-dihydroxybenzoylserine; Ferroxamine minus Fe(3); choline alfoscerate; sn-glycero-3-phosphoglycerol(1-); 1-(sn-glycero-3-O-phosphonato)-1D-myo-inositol; sn-glycero-3-phosphoserine(1-); 2-phenylethanaminium; 3,4-dihydroxyphenylacetaldehyde; L-cysteine zwitterion; guanosine; orotate; 2-(alpha-D-mannosyl)-D-glycerate; L-methionine (R)-S-oxide; 2'-deoxyguanosine 5'-monophosphate(2-); (4-hydroxyphenyl)acetaldehyde; 3-(3-hydroxyphenyl)propanoate; alpha-D-mannose 6-phosphate(2-); Thiosulfate; dinitrogen oxide; Maltotetraose; D-alanyl-D-alanine zwitterion; dTMP(2-); (R)-lipoic acid; pyridoxal; D-glucopyranose 1-phosphate(2-); L-prolinylglycine zwitterion; beta-D-galactose; dUMP(2-); (R)-propane-1,2-diol; superoxide; alpha-D-galactose 1-phosphate(2-); 2'-deoxycytosine 5'-monophosphate(2-); 2',3'-cyclic CMP(1-); 3'-CMP(2-); 7H-purine-2,6,8-triol; shikimate; Coprogen unloaded (no Fe(III)); silver(1+); D-cysteine zwitterion; O-acetyl-L-serine; copper(1+); aerobactinate(3-); dopaminium(1+); D-tartrate(2-); L-galactonate; L-homoserine; (S)-carnitine; L-alanine-D-glutamate-meso-2,6-diaminoheptanedioate-D-alanine; 5-dehydro-D-gluconate; L-alanine-D-glutamate-meso-2,6-diaminoheptanedioate; psicosyllysine(1+); N-Acetyl-D-glucosamine(anhydrous)N-Acetylmuramic acid; propanal; L-alanyl-D-glutamate(1-); S-methyl-5-thio-D-ribofuranose; L-alanyl-L-glutamate(1-); tetracycline zwitterion; minocycline zwitterion; hydroquinone O-beta-D-glucopyranoside; D-xylonate; (2R,4S)-2-methyltetrahydrofuran-2,3,3,4-tetrol; doxorubicin; 3-sulfopropanediol(1-); caesium(1+); Fusidic acid; methylphosphonate(1-); chloramphenicol; novobiocin; 2-deoxy-D-glucopyranose.
Boundary reactions, extracellular space, leaves the system: 6-sulfo-alpha-D-quinovose(1-); N-(4-aminobenzoyl)-L-glutamate; rifampicin; 1-O-methyl-Beta-D-glucuronate; (-)-quinic acid; 3-hydroxypropionate.
Boundary reactions, cytosol, leaves the system: S-adenosyl-4-methylthio-2-oxobutanoate; 5-deoxy-D-ribose; oxamate; ammonioacetaldehyde; p-cresol; (2R,4S)-2-methyltetrahydrofuran-2,3,3,4-tetrol.